One subsystem of syneco_glucose_bofdat (SBGlab/GEM-Synechococcus-elongatus-PCC-7942-iMS837), a genome-scale metabolic model of Synechococcus elongatus PCC 7942 = FACHB-805: 12 reactions and 21 genes.
The model file names no subsystems; reactions are grouped by the subsystem or pathway that their identifiers have in BiGG, VMH, KEGG or MetaCyc, so a group may be only a fragment of its pathway.

- (3R)-3-Hydroxypalmitoyl-[acyl-carrier protein] + UDP-N-acetyl-D-glucosamine → Acyl-carrier protein + UDP-3-O-(3-hydroxyhexadecanoyl)-N-acetylglucosamine in the cytosol. UDP-N-acetylglucosamine acyltransferase (Synechococcus elongatus 7942), encoded by Synpcc7942_0931 or Synpcc7942_2371.
- H2O + UDP-3-O-(3-hydroxyhexadecanoyl)-N-acetylglucosamine → Acetate + UDP-3-O-(3-hydroxyhexadecanoyl)-D-glucosamine in the cytosol. UDP-3-O-acetylglucosamine deacetylase (Synechococcus elongatus 7942), encoded by Synpcc7942_0929.
- (3R)-3-Hydroxypalmitoyl-[acyl-carrier protein] + UDP-3-O-(3-hydroxyhexadecanoyl)-D-glucosamine → Acyl-carrier protein + H+ + UDP-2,3-bis(3-hydroxyhexadecanoyl)glucosamine in the cytosol. UDP-3-O-(3-hydroxypalmitoyl)glucosamine acyltransferase (Synechococcus elongatus 7942), encoded by Synpcc7942_1449.
- 2,3-Bis(3-hydroxyhexadecanoyl)-beta-D-glucosaminyl 1-phosphate + UDP-2,3-bis(3-hydroxyhexadecanoyl)glucosamine → H+ + Lipid A Disaccharide (cyanobacterial) + UDP in the cytosol. Lipid A disaccaride synthase (Synechococcus elongatus 7942), encoded by Synpcc7942_0932 and Synpcc7942_1378.
- H2O + UDP-2,3-bis(3-hydroxyhexadecanoyl)glucosamine → 2 H+ + 2,3-Bis(3-hydroxyhexadecanoyl)-beta-D-glucosaminyl 1-phosphate + UMP in the cytosol. UDP-sugar hydrolase (Synechococcus elongatus 7942), no gene assigned.
- UDP-N-acetyl-D-mannosamine + Undecaprenyl diphospho N-acetyl-glucosamine → H+ + UDP + Undecaprenyl-diphospho-N-acetylglucosamine-N-acetylmannosamine in the cytosol. UDP-N-acetyl-D-mannosamine transferase, encoded by Synpcc7942_1651.
- 0.3128 GDP-L-fucose + 0.0865 KDO-lipid IV A (Synechococcus elongatus 7942) + 0.0558 Undecaprenyl-diphospho-N-acetylglucosamine-N-acetylmannosamine → 0.3128 GDP + Inner core oligosaccharide lipid A (Synechococcus elongatus 7942) + 0.0558 di-trans,poly-cis-Undecaprenyl diphosphate in the cytosol. Inner core lipid A biosynthesis, encoded by Synpcc7942_2339 and Synpcc7942_1884 and Synpcc7942_2025 and Synpcc7942_2026 and Synpcc7942_2027 and Synpcc7942_2028.
- ATP [cytosol] + H2O [cytosol] + Inner core oligosaccharide lipid A (Synechococcus elongatus 7942) [cytosol] → ADP [cytosol] + H+ [cytosol] + Inner core oligosaccharide lipid A (Synechococcus elongatus 7942) [periplasm] + Orthophosphate [cytosol]. Inner core lipid A transport (periplasm), encoded by Synpcc7942_0082.
- Inner core oligosaccharide lipid A (Synechococcus elongatus 7942) + O-antigen oligosaccharide (Synechococcus elongatus 7942) → O-antigen bound to core oligosaccharide lipid A (Synechococcus elongatus 7942) + H2O in the periplasm. O-antigen ligation (periplasm), encoded by Synpcc7942_1244 and Synpcc7942_1126.
- ATP [cytosol] + O-antigen bound to core oligosaccharide lipid A (Synechococcus elongatus 7942) [periplasm] + H2O [cytosol] → ADP [cytosol] + O-antigen bound to core oligosaccharide lipid A (Synechococcus elongatus 7942) [extracellular space] + H+ [cytosol] + Orthophosphate [cytosol]. O-antigen LPS transport (extracellular), no gene assigned.
- 2.2481 GDP-mannose + 0.0999 UDP-glucose + 0.2775 UDP-D-galactose → 2.2481 GDP + 2.6255 H+ + O-antigen oligosaccharide (Synechococcus elongatus 7942) + 0.3774 UDP in the cytosol. O-antigen synthesis (Synechococcus elongatus 7942), encoded by Synpcc7942_0281 and Synpcc7942_1901 and Synpcc7942_1902 and Synpcc7942_1903 and Synpcc7942_1887.
- ATP [cytosol] + H2O [cytosol] + O-antigen oligosaccharide (Synechococcus elongatus 7942) [cytosol] → ADP [cytosol] + H+ [cytosol] + O-antigen oligosaccharide (Synechococcus elongatus 7942) [periplasm] + Orthophosphate [cytosol]. O-antigen transport (periplasm), encoded by Synpcc7942_1244 and Synpcc7942_1126.

Genes: Synpcc7942_1449, Synpcc7942_0932, Synpcc7942_1378, Synpcc7942_0929, Synpcc7942_0931, Synpcc7942_2371, Synpcc7942_1651, Synpcc7942_2339, Synpcc7942_1884, Synpcc7942_2025, Synpcc7942_2026, Synpcc7942_2027, Synpcc7942_2028, Synpcc7942_0082, Synpcc7942_0281, Synpcc7942_1901, Synpcc7942_1902, Synpcc7942_1903, Synpcc7942_1887, Synpcc7942_1244, Synpcc7942_1126

Subsystem: Lipopolysaccharide/O-antigen Biosynthesis